Path2Models BMID000000142346: Propanoate metabolism
Organism: Alteromonas macleodii ATCC 27126
17 reactions and 22 genes.
The model assigns no subsystems; reactions are grouped by the KEGG pathway of their KEGG reaction, so a group may be only a fragment of its pathway. Arrows are two-way because the pipeline did not curate directions.

1. Acetyl-CoA:acetyl-CoA C-acetyltransferase, EC 2.3.1.16, 2.3.1.9
   CoA + acetoacetyl-CoA(4-) <-> 2 acetyl-CoA(4-)  (intracellular)
   Genes: MASE_07645 or MASE_08000
   KEGG R00238

2. 3-Oxopropanoate:NAD+ oxidoreductase (decarboxylating, CoA-acetylating), EC 1.2.1.-, 1.2.1.18, 1.2.1.27
   CoA + 3-oxopropanoate + NAD(+) <-> NADH(2-) + CO(2) + acetyl-CoA(4-)  (intracellular)
   Genes: MASE_15590 or MASE_16110
   KEGG R00705

3. 3-Oxopropanoate:NADP+ oxidoreductase (decarboxylating, CoA-acetylating), EC 1.2.1.-, 1.2.1.18
   CO(2) + acetyl-CoA(4-) + NADPH <-> CoA + 3-oxopropanoate + NADP(+)  (intracellular)
   Genes: MASE_15590 or MASE_16110
   KEGG R00706

4. 3-oxopropanoate:NADP+ oxidoreductase (CoA-malonylating), EC 1.2.1.-, 1.2.1.18, 1.2.1.75
   H(+) + malonyl-CoA(5-) + NADPH <-> CoA + 3-oxopropanoate + NADP(+)  (intracellular)
   Genes: MASE_15590 or MASE_16110
   KEGG R00740

5. Acetyl-CoA:carbon-dioxide ligase (ADP-forming), EC 6.4.1.2
   H(+) + malonyl-CoA(5-) + ADP + phosphate <-> acetyl-CoA(4-) + ATP + bicarbonate  (intracellular)
   Genes: MASE_04515 or MASE_11670 or MASE_18770 or MASE_18775
   KEGG R00742

6. (S)-Methylmalonate semialdehyde:NAD+ oxidoreductase (CoA-propanoylating), EC 1.2.1.27
   CoA + NAD(+) + (S)-methylmalonate semialdehyde <-> NADH(2-) + CO(2) + propionyl-CoA(4-)  (intracellular)
   Genes: MASE_15590 or MASE_16110
   KEGG R00935

7. 3-Oxopropanoate:NAD+ oxidoreductase (decarboxylating, CoA-acetylating), EC 1.2.1.18
   H(+) + NADH(2-) + (R)-methylmalonyl-CoA(5-) <-> CoA + NAD(+) + (S)-methylmalonate semialdehyde  (intracellular)
   Genes: MASE_15590 or MASE_16110
   KEGG R03381

8. propanoyl-CoA:phosphate propanoyltransferase, EC 2.3.1.8, 2.3.1.n10
   CoA + propanoyl phosphate <-> propionyl-CoA(4-) + phosphate  (intracellular)
   Genes: MASE_06730
   KEGG R00921

9. Propionyladenylate:CoA propionyltransferase, EC 6.2.1.1, 6.2.1.17
   H(+) + AMP + propionyl-CoA(4-) <-> CoA + propanoyl-AMP(1-)  (intracellular)
   Genes: MASE_06660 or MASE_16375
   KEGG R00926

10. ATP:propanoate adenylyltransferase, EC 2.8.3.1, 6.2.1.1, 6.2.1.17
   H(+) + ATP + propionate <-> diphosphate(3-) + propanoyl-AMP(1-)  (intracellular)
   Genes: MASE_06660 or MASE_16375
   KEGG R01354

11. 3-Hydroxypropionyl-CoA hydro-lyase, EC 4.2.1.116, 4.2.1.17
   H2O + acryloyl-CoA(4-) <-> 3-hydroxypropanoyl-CoA(4-)  (intracellular)
   Genes: MASE_02315 or MASE_05800 or MASE_11880 or MASE_13405
   KEGG R03045

12. glycerone-phosphate phosphate-lyase (methylglyoxal-forming), EC 4.2.3.3
   methylglyoxal + phosphate <-> glycerone phosphate  (intracellular)
   Genes: MASE_01825
   KEGG R01016

13. ATP:propanoate phosphotransferase, EC 2.7.2.1, 2.7.2.15
   ATP + propionate <-> propanoyl phosphate + ADP  (intracellular)
   Genes: MASE_06725
   KEGG R01353

14. Succinate:CoA ligase (ADP-forming), EC 6.2.1.4, 6.2.1.5
   ADP + phosphate + succinyl-CoA(5-) <-> CoA + succinate(2-) + ATP  (intracellular)
   Genes: MASE_09115 or MASE_09120
   KEGG R00405

15. (2S,3R)-3-hydroxybutane-1,2,3-tricarboxylate pyruvate-lyase (succinate-forming), EC 4.1.3.30
   pyruvate + succinate(2-) <-> (2S,3R)-3-hydroxybutane-1,2,3-tricarboxylate  (intracellular)
   Genes: MASE_14775
   KEGG R00409

16. (2S,3R)-3-Hydroxybutane-1,2,3-tricarboxylate hydro-lyase, EC 4.2.1.99
   (2S,3R)-3-hydroxybutane-1,2,3-tricarboxylate <-> (Z)-but-2-ene-1,2,3-tricarboxylate + H2O  (intracellular)
   Genes: MASE_03115 or MASE_03140
   KEGG R04425

17. Succinate:CoA ligase (GDP-forming), EC 6.2.1.4
   H(+) + CoA + succinate(2-) + GTP <-> GDP(2-) + phosphate + succinyl-CoA(5-)  (intracellular)
   Genes: MASE_09115 or MASE_09120
   KEGG R00432

Genes: MASE_09115, MASE_09120, MASE_07645, MASE_08000, MASE_15590, MASE_16110, MASE_02315, MASE_05800, MASE_11880, MASE_13405, MASE_01825, MASE_04515, MASE_11670, MASE_18770, MASE_18775, MASE_06730, MASE_03115, MASE_03140, MASE_06660, MASE_16375, MASE_06725, MASE_14775